Urea cycle in Bacillus cereus BAG5X1 1
Subsystem of AGORA2 Bacillus cereus BAG5X1 1, a genome-scale metabolic model of Bacillus cereus BAG5X1 1, version 2.01. It holds 10 reactions and 19 genes.

1. N-acetylglutamate synthase, EC 2.3.1.1
   Acetyl-CoA + L-glutamate -> N-acetyl-L-glutamate(2-) + CoA + H+  (cytosol)
   Genes: 1053189.3.1325_19_1.peg or 1053189.3.1325_19_1.peg

2. Acetylornithine deacetylase, reversible, EC 3.5.1.14, 3.5.1.16
   N(2)-acetyl-L-ornithine + H2O <-> Acetate + Ornithine  (cytosol)
   Genes: 1053189.3.1327_8.peg or 1053189.3.2913_14.peg or 1053189.3.4410_14.peg or 1053189.3.4922_14.peg

3. Glycine Amidinotransferase, Cytosolic, EC 2.1.4.1
   L-arginine + Glycine <-> guanidinoacetic acid + Ornithine  (cytosol)
   Genes: IEE_RS22625 or IEE_RS25855

4. ornithine carbamoyltransferase, EC 2.1.3.3
   Carbamoyl phosphate + Ornithine <-> L-citrulline + H+ + phosphate  (cytosol)
   Genes: 1053189.3.1328_21.peg

5. Ornithine Decarboxylase, EC 4.1.1.17
   H+ + Ornithine -> CO2 + Putrescine  (cytosol)
   Genes: IEE_RS18715 or WP_002201192.1

6. Spermidine Synthase, EC 2.5.1.16
   S-Adenosylmethioninamine + Putrescine -> 5-Methylthioadenosine + H+ + Spermidine  (cytosol)
   Genes: IEE_RS00650 or IEE_RS01455 or IEE_RS01450 or WP_000424696.1

7. N-acetyl-g-glutamyl-phosphate reductase, EC 1.2.1.38
   2-acetamido-5-oxopentanoate + NADP+ + phosphate <-> N-acetyl-L-gamma-glutamyl phosphate(3-) + H+ + NADPH  (cytosol)
   Genes: 1053189.3.1326_5.peg

8. Arginase, EC 3.5.3.1
   L-arginine + H2O -> Ornithine + Urea  (cytosol)
   Genes: WP_002113337.1 or IEE_RS24900

9. L-Glutamate 5-Semialdehyde Dehydratase (Spontaneous)
   L-Glutamate 5-semialdehyde -> 1-Pyrroline-5-carboxylate + H2O + H+  (cytosol)

10. L-Glutamine:Pyruvate Aminotransferase, EC 2.6.1.15
   L-glutamine + Pyruvate -> 2-oxoglutaramate + L-alanine  (cytosol)
   Genes: WP_002201609.1 or WP_002200502.1

Genes: 1053189.3.1325_19_1.peg, 1053189.3.1327_8.peg, 1053189.3.2913_14.peg, 1053189.3.4410_14.peg, 1053189.3.4922_14.peg, 1053189.3.1326_5.peg, WP_002113337.1, IEE_RS24900, IEE_RS22625, IEE_RS25855, 1053189.3.1328_21.peg, IEE_RS18715, WP_002201192.1, IEE_RS00650, IEE_RS01455, IEE_RS01450, WP_000424696.1, WP_002201609.1, WP_002200502.1